Model Exported from COBRA Toolbox (hongzhonglu/yeast_GEM_multi_omics_analysis): Folate biosynthesis
Organism: Saccharomyces cerevisiae S288C
9 reactions and 7 genes.

reaction | equation | compartment | EC | gene rule | PMID
r_0066: 4-amino-4-deoxychorismate synthase | chorismate + L-glutamine => 4-amino-4-deoxychorismate + L-glutamate | cytoplasm | - | ABZ1 [YNR033W] | -
r_0067: 4-aminobenzoate synthase | 4-amino-4-deoxychorismate => 4-aminobenzoate + H+ + pyruvate | cytoplasm | - | ABZ2 [YMR289W] | -
r_0346: dihydrofolate synthase | 7,8-dihydropteroate + ATP + L-glutamate => ADP + dihydrofolic acid + H+ + phosphate | cytoplasm | - | FOL3 [YMR113W] | -
r_0344: dihydrofolate reductase | dihydrofolic acid + H+ + NADPH => NADP(+) + THF | cytoplasm | - | DFR1 [YOR236W] | -
r_0347: dihydroneopterin aldolase | 7,8-dihydroneopterin => 2-amino-6-(hydroxymethyl)-7,8-dihydropteridin-4-ol + glycolaldehyde | cytoplasm | - | FOL1 [YNL256W] | -
r_0350: dihydropteroate synthase | 2-amino-6-(hydroxymethyl)-7,8-dihydropteridin-4-ol + 4-aminobenzoate => 7,8-dihydropteroate + H2O | cytoplasm | - | FOL1 [YNL256W] | -
r_0524: GTP cyclohydrolase I | GTP + H2O => 7,8-dihydroneopterin 3'-triphosphate + formate + H+ | cytoplasm | - | FOL2 [YGR267C] | -
r_1744: dihydroneopterin triphosphate pyrophosphatase | 7,8-dihydroneopterin 3'-triphosphate + H2O => 7,8-dihydroneopterin 3'-phosphate + diphosphate + H+ | cytoplasm | - | - | -
r_0348: dihydroneopterin monophosphate dephosphorylase | 7,8-dihydroneopterin 3'-phosphate + H2O => 7,8-dihydroneopterin + phosphate | cytoplasm | - | GET3 [YDL100C] | -